One subsystem of tarmodssss (hongzhonglu/AlphaGEM), a genome-scale metabolic model of Saccharomyces cerevisiae S288C: 34 reactions and 6 genes.

1. enoyl-ACP reductase (butanoyl-ACP), EC 1.3.1.104
   H+ + NADPH + trans-but-2-enoyl-ACP → NADP(+) + butanoyl-ACP  (mitochondrion)
   Genes: Q10488
   Evidence: PMID 11509667

2. enoyl-ACP reductase (hexanoyl-ACP), EC 1.3.1.104
   H+ + NADPH + trans-hex-2-enoyl-ACP → NADP(+) + hexanoyl-ACP  (mitochondrion)
   Genes: Q10488
   Evidence: PMID 11509667

3. enoyl-ACP reductase (octanoyl-ACP), EC 1.3.1.104
   H+ + NADPH + trans-oct-2-enoyl-ACP → NADP(+) + octanoyl-ACP  (mitochondrion)
   Genes: Q10488
   Evidence: PMID 11509667

4. elongase I (3-oxotetradecanoyl-CoA), EC 2.3.1.199
   lauroyl-CoA + malonyl-CoA + H+ → CO2 + CoA + 3-oxotetradecanoyl-CoA  (erm)
   Genes: Q9UTF7
   Evidence: PMID 22345606

5. B-ketoacyl-CoA reductase ((S)-3-hydroxytetradecanoyl-CoA), EC 1.1.1.330
   H+ + 3-oxotetradecanoyl-CoA + NADPH → NADP(+) + (S)-3-hydroxytetradecanoyl-CoA  (erm)
   Genes: Q10245
   Evidence: PMID 22345606

6. B-hydroxyacyl-CoA dehydratase (trans-tetradec-2-enoyl-CoA), EC 4.2.1.134
   (S)-3-hydroxytetradecanoyl-CoA ⇌ H2O + trans-tetradec-2-enoyl-CoA  (erm)
   Genes: O14346
   Evidence: PMID 22345606

7. trans-2-enoyl-CoA reductase (n-C14:0CoA), EC 1.3.1.93
   H+ + NADPH + trans-tetradec-2-enoyl-CoA → myristoyl-CoA + NADP(+)  (erm)
   Genes: O94511
   Evidence: PMID 22345606

8. elongase I (3-oxopalmitoyl-CoA), EC 2.3.1.199
   malonyl-CoA + H+ + myristoyl-CoA → CO2 + CoA + 3-oxopalmitoyl-CoA  (erm)
   Genes: Q9UTF7
   Evidence: PMID 22345606

9. B-ketoacyl-CoA reductase ((S)-3-hydroxypalmitoyl-CoA), EC 1.1.1.330
   H+ + 3-oxopalmitoyl-CoA + NADPH → NADP(+) + (S)-3-hydroxypalmitoyl-CoA  (erm)
   Genes: Q10245
   Evidence: PMID 22345606

10. B-hydroxyacyl-CoA dehydratase (trans-hexadec-2-enoyl-CoA), EC 4.2.1.134
   (S)-3-hydroxypalmitoyl-CoA ⇌ H2O + trans-hexadec-2-enoyl-CoA  (erm)
   Genes: O14346
   Evidence: PMID 22345606

11. trans-2-enoyl-CoA reductase (n-C16:0CoA), EC 1.3.1.93
   H+ + NADPH + trans-hexadec-2-enoyl-CoA → palmitoyl-CoA + NADP(+)  (erm)
   Genes: O94511
   Evidence: PMID 22345606

12. elongase II (3-oxooctadecanoyl-CoA), EC 2.3.1.199
   malonyl-CoA + H+ + palmitoyl-CoA → CO2 + CoA + 3-oxooctadecanoyl-CoA  (erm)
   Genes: Q9UTF7
   Evidence: PMID 22345606

13. B-ketoacyl-CoA reductase (3-hydroxyoctadecanoyl-CoA), EC 1.1.1.330
   H+ + 3-oxooctadecanoyl-CoA + NADPH → NADP(+) + 3-hydroxyoctadecanoyl-CoA  (erm)
   Genes: Q10245
   Evidence: PMID 22345606

14. B-hydroxyacyl-CoA dehydratase (trans-octadec-2-enoyl-CoA), EC 4.2.1.134
   3-hydroxyoctadecanoyl-CoA ⇌ H2O + trans-octadec-2-enoyl-CoA  (erm)
   Genes: O14346
   Evidence: PMID 22345606

15. trans-2-enoyl-CoA reductase (n-C18:0CoA), EC 1.3.1.93
   H+ + NADPH + trans-octadec-2-enoyl-CoA → stearoyl-CoA + NADP(+)  (erm)
   Genes: O94511
   Evidence: PMID 22345606

16. elongase II or III (3-oxoicosanoyl-CoA), EC 2.3.1.199
   malonyl-CoA + H+ + stearoyl-CoA → CO2 + CoA + 3-oxoicosanoyl-CoA  (erm)
   Genes: Q9UTF7
   Evidence: PMID 22345606

17. B-ketoacyl-CoA reductase (3-hydroxyicosanoyl-CoA), EC 1.1.1.330
   H+ + 3-oxoicosanoyl-CoA + NADPH → NADP(+) + 3-hydroxyicosanoyl-CoA  (erm)
   Genes: Q10245
   Evidence: PMID 22345606

18. B-hydroxyacyl-CoA dehydratase (trans-icos-2-enoyl-CoA), EC 4.2.1.134
   3-hydroxyicosanoyl-CoA ⇌ H2O + trans-icos-2-enoyl-CoA  (erm)
   Genes: O14346
   Evidence: PMID 22345606

19. trans-2-enoyl-CoA reductase (n-C20:0CoA), EC 1.3.1.93
   H+ + NADPH + trans-icos-2-enoyl-CoA → icosanoyl-CoA + NADP(+)  (erm)
   Genes: O94511
   Evidence: PMID 22345606

20. elongase II or III (3-oxodocosanoyl-CoA), EC 2.3.1.199
   malonyl-CoA + H+ + icosanoyl-CoA → CO2 + CoA + 3-oxodocosanoyl-CoA  (erm)
   Genes: Q9UTF7
   Evidence: PMID 22345606

21. B-ketoacyl-CoA reductase (3-hydroxydocosanoyl-CoA), EC 1.1.1.330
   H+ + 3-oxodocosanoyl-CoA + NADPH → NADP(+) + 3-hydroxydocosanoyl-CoA  (erm)
   Genes: Q10245
   Evidence: PMID 22345606

22. B-hydroxyacyl-CoA dehydratase (trans-docos-2-enoyl-CoA), EC 4.2.1.134
   3-hydroxydocosanoyl-CoA ⇌ H2O + trans-docos-2-enoyl-CoA  (erm)
   Genes: O14346
   Evidence: PMID 22345606

23. trans-2-enoyl-CoA reductase (n-C22:0CoA), EC 1.3.1.93
   H+ + NADPH + trans-docos-2-enoyl-CoA → docosanoyl-CoA + NADP(+)  (erm)
   Genes: O94511
   Evidence: PMID 22345606

24. elongase II or III (3-oxotetracosanoyl-CoA), EC 2.3.1.199
   malonyl-CoA + H+ + docosanoyl-CoA → CO2 + CoA + 3-oxotetracosanoyl-CoA  (erm)
   Genes: Q9UTF7
   Evidence: PMID 22345606

25. B-ketoacyl-CoA reductase (3-hydroxytetracosanoyl-CoA), EC 1.1.1.330
   H+ + 3-oxotetracosanoyl-CoA + NADPH → NADP(+) + 3-hydroxytetracosanoyl-CoA  (erm)
   Genes: Q10245
   Evidence: PMID 22345606
   Note: MetaNetX ID curated (PR #220)

26. B-hydroxyacyl-CoA dehydratase (trans-tetracos-2-enoyl-CoA), EC 4.2.1.134
   3-hydroxytetracosanoyl-CoA → H2O + trans-tetracos-2-enoyl-CoA  (erm)
   Genes: O14346
   Evidence: PMID 22345606
   Note: MetaNetX ID curated (PR #220) | rxnDirection curated (PR #227)

27. trans-2-enoyl-CoA reductase (n-C24:0CoA), EC 1.3.1.93
   H+ + NADPH + trans-tetracos-2-enoyl-CoA → tetracosanoyl-CoA + NADP(+)  (erm)
   Genes: O94511
   Evidence: PMID 22345606

28. elongase III (3-oxohexacosanoyl-CoA), EC 2.3.1.199
   malonyl-CoA + H+ + tetracosanoyl-CoA → CO2 + CoA + 3-oxohexacosanoyl-CoA  (erm)
   Genes: Q9UTF7
   Evidence: PMID 22345606

29. B-ketoacyl-CoA reductase ((S)-3-hydroxyhexacosanoyl-CoA), EC 1.1.1.330
   H+ + 3-oxohexacosanoyl-CoA + NADPH → NADP(+) + (S)-3-hydroxyhexacosanoyl-CoA  (erm)
   Genes: Q10245
   Evidence: PMID 22345606

30. B-hydroxyacyl-CoA dehydratase (trans-hexacos-2-enoyl-CoA), EC 4.2.1.134
   (S)-3-hydroxyhexacosanoyl-CoA ⇌ H2O + trans-hexacos-2-enoyl-CoA  (erm)
   Genes: O14346
   Evidence: PMID 22345606

31. trans-2-enoyl-CoA reductase (n-C26:0CoA), EC 1.3.1.93
   H+ + NADPH + trans-hexacos-2-enoyl-CoA → NADP(+) + hexacosanoyl-CoA  (erm)
   Genes: O94511
   Evidence: PMID 22345606

32. stearoyl-CoA desaturase (n-C18:0CoA -> n-C18:1CoA), ER membrane, EC 1.14.19.1
   H+ + stearoyl-CoA + oxygen + NADH → 2 H2O + NAD + oleoyl-CoA  (erm)
   Genes: O94523
   Evidence: PMID 22345606

33. palmitoyl-CoA desaturase (n-C16:0CoA -> n-C16:1CoA), ER membrane, EC 1.14.19.1
   H+ + palmitoyl-CoA + oxygen + NADH → 2 H2O + palmitoleoyl-CoA(4-) + NAD  (erm)
   Genes: O94523
   Evidence: PMID 22345606

34. palmitoyl-CoA hydrolase, EC 3.1.2.-, 3.1.2.2
   H2O + trans-2,cis-9-octadecadienoyl-CoA → CoA + H+ + (9Z,12Z)-octadecadienoate  (cytosol)
   Note: metabolites observed in metabolomics data (PR #156)

Genes: Q10488, Q9UTF7, Q10245, O14346, O94511, O94523

Subsystem: Biosynthesis of unsaturated fatty acids